# Phosphatidylethanolamine Biosynthesis PE(22:0/20:4(5Z,8Z,11Z,14Z)) (SMP0131573, PW133241)

Organism: Mus musculus
Category: Metabolite Pathway / Metabolic
Propagated by homology from PW016524

## Reactions among these elements
1. Ethanolamine + Adenosine triphosphate => O-Phosphoethanolamine + Adenosine diphosphate + Hydrogen Ion; enzyme: Choline/ethanolamine kinase (Chka)
2. Cytidine triphosphate + O-Phosphoethanolamine => Pyrophosphate + CDP-ethanolamine; enzyme: Ethanolamine-phosphate cytidylyltransferase (Pcyt2)
3. CDP-ethanolamine + DG(22:0/20:4(5Z,8Z,11Z,14Z)/0:0) => Cytidine monophosphate + PE(22:0/20:4(5Z,8Z,11Z,14Z)); enzyme: Choline/ethanolaminephosphotransferase
4. PC(22:0/20:4(5Z,8Z,11Z,14Z)) + L-Serine => Choline + PS(22:0/20:4(5Z,8Z,11Z,14Z)); enzyme: Phosphatidylserine synthase
5. PS(22:0/20:4(5Z,8Z,11Z,14Z)) => PE(22:0/20:4(5Z,8Z,11Z,14Z)) + Carbon dioxide; enzyme: Phosphatidylserine decarboxylase

## Proteins
Ethanolamine-phosphate cytidylyltransferase (Pcyt2, Q922E4)

## Metabolites
Adenosine diphosphate; Adenosine triphosphate; Carbon dioxide; CDP-ethanolamine; Choline; Cytidine monophosphate; Cytidine triphosphate; DG(22:0/20:4(5Z,8Z,11Z,14Z)/0:0); Ethanolamine; Hydrogen Ion; L-Serine; O-Phosphoethanolamine; PC(22:0/20:4(5Z,8Z,11Z,14Z)); PE(22:0/20:4(5Z,8Z,11Z,14Z)); Phosphatidylcholine; PS(22:0/20:4(5Z,8Z,11Z,14Z)); Pyrophosphate

## Description
Phosphatidylethanolamines (PE) are a class of phospholipids that incorporate a phosphoric acid headgroup into a diacylglycerol backbone. They are the second most abundant phospholipid in eukaryotic cell membranes, and contrary to phosphatidylcholine, it is concentrated with phosphatidylserine in the cell membrane's inner leaflet. In Homo sapiens, there exist two phosphatidylethanolamine biosynthesis pathways. In the visualization, all enzymes that are dark green in colour are membrane-localized. The first pathway synthesizes phosphatidylethanolamine from ethanolamine via the Kennedy pathway. First, the cytosol-localized enzyme choline/ethanolamine kinase catalyzes the conversion of choline into phosphocholine. Second, choline-phosphate cytidylyltransferase, localized to the endoplasmic reticulum membrane, catalyzes the conversion of phosphocholine to CDP-choline. Last, choline/ethanolaminephosphotransferase catalyzes phosphatidylcholine biosynthesis from CDP-choline. It requires either magnesium or manganese ions as cofactors. Phosphatidylethanolamine is also synthesized from phosphatidylserine at the mitochondrial inner membrane by phosphatidylserine decarboxylase. Phosphatidylserine, itself, is synthesized using a base-exchange reaction with phosphatidylcholine. This reaction is catalyzed by phosphatidylserine synthase which is located in the endoplasmic reticulum membrane.

## References
PMID 9714798, PMID 10706593, PMID 19468303, PMID 15489334, PMID 21183079, PMID 9516423